One subsystem of blankName (saracardoso/Metabolic_Models), a genome-scale metabolic model of Homo sapiens: 8 reactions and 7 genes.

- L-carnitine [cytosol] + malonyl-carnitin [peroxisome] → L-carnitine [peroxisome] + malonyl-carnitin [cytosol]. MAR03027, no gene assigned. PMID 14598172, 18406340, 6361812, 8132483, 1735445, 1988962, 2351134, 2355017, 7892212. MetaNetX MNXR105420. Closed in the default model.
- CoA + O-propanoylcarnitine ⇌ L-carnitine + propanoyl-CoA in the peroxisome. MAR03037 (EC 2.3.1.137), encoded by CRAT. PMID 2351134, 12562770. MetaNetX MNXR124918.
- CoA + malonyl-carnitin → L-carnitine + malonyl-CoA in the peroxisome. MAR03028 (EC 2.3.1.21), encoded by CPT1A or CPT1C or CPT1B. PMID 1735445, 1988962, 2355017, 6361812, 7892212. KEGG R01923; MetaNetX MNXR105343, MNXR107232. Closed in the default model.
- L-carnitine [cytosol] + O-acetylcarnitine [peroxisome] → L-carnitine [peroxisome] + O-acetylcarnitine [cytosol]. MAR03029, encoded by CRAT. PMID 14598172, 1735445, 18406340, 1988962, 2351134, 2355017, 6361812, 7892212, 8132483. MetaNetX MNXR96898. Closed in the default model.
- CoA + O-acetylcarnitine → acetyl-CoA + L-carnitine in the peroxisome. MAR03030 (EC 2.3.1.7), encoded by CRAT. PMID 2351134, 12562770, 14598172, 2351134, 6361812, 8132483. KEGG R02396; MetaNetX MNXR96926. Closed in the default model.
- L-carnitine [cytosol] + L-octanoylcarnitine [peroxisome] → L-carnitine [peroxisome] + L-octanoylcarnitine [cytosol]. MAR03033, encoded by SLC25A20 or SLC25A29. PMID 14598172, 18406340, 6361812, 8132483, 1735445, 1988962, 2351134, 2355017, 7892212. MetaNetX MNXR105416. Closed in the default model.
- CoA + L-octanoylcarnitine → L-carnitine + octanoyl-CoA in the peroxisome. MAR03034 (EC 2.3.1.137), encoded by CROT. PMID 1735445, 1988962, 2355017, 6361812, 7892212. KEGG R03779; MetaNetX MNXR108416, MNXR96425. Closed in the default model.
- L-carnitine [cytosol] + O-propanoylcarnitine [peroxisome] → L-carnitine [peroxisome] + O-propanoylcarnitine [cytosol]. MAR03035, encoded by SLC25A20 or SLC25A29. MetaNetX MNXR96897. Closed in the default model.

Subsystem: Carnitine shuttle (peroxisomal)